Cardiolipin Biosynthesis CL(8:0/15:0/18:2(9Z,11Z)/a-25:0) (SMP0310877)

Organism: Mus musculus
Category: Metabolite Pathway / Metabolic

Description:
Cardiolipin (CL) is an important component of the inner mitochondrial membrane where it constitutes about 20% of the total lipid composition. It is essential for the optimal function of numerous enzymes that are involved in mitochondrial energy metabolism (Wikipedia). Cardiolipin biosynthesis occurs mainly in the mitochondria, but there also exists an alternative synthesis route for CDP-diacylglycerol that takes place in the endoplasmic reticulum. This second route may supplement this pathway. All membrane-localized enzymes are coloured dark green in the image. First, dihydroxyacetone phosphate (or glycerone phosphate) from glycolysis is used by the cytosolic enzyme glycerol-3-phosphate dehydrogenase [NAD(+)] to synthesize sn-glycerol 3-phosphate. Second, the mitochondrial outer membrane enzyme glycerol-3-phosphate acyltransferase esterifies an acyl-group to the sn-1 position of sn-glycerol 3-phosphate to form 1-acyl-sn-glycerol 3-phosphate (lysophosphatidic acid or LPA). Third, the enzyme 1-acyl-sn-glycerol-3-phosphate acyltransferase converts LPA into phosphatidic acid (PA or 1,2-diacyl-sn-glycerol 3-phosphate) by esterifying an acyl-group to the sn-2 position of the glycerol backbone. PA is then transferred to the inner mitochondrial membrane to continue cardiolipin synthesis. Fourth, magnesium-dependent phosphatidate cytidylyltransferase catalyzes the conversion of PA into CDP-diacylglycerol. Fifth, CDP-diacylglycerol--glycerol-3-phosphate 3-phosphatidyltransferase synthesizes phosphatidylglycerophosphate (PGP). Sixth, phosphatidylglycerophosphatase and protein-tyrosine phosphatase dephosphorylates PGP to form phosphatidylglycerol (PG). Last, cardiolipin synthase catalyzes the synthesis of cardiolipin by transferring a phosphatidyl group from a second CDP-diacylglycerol to PG. It requires a divalent metal cation cofactor.

References:
PMID 3027100, PMID 3755721, PMID 3015943, PMID 1721057, PMID 16682971, PMID 16141072